Geraniol degradation in Escherichia coli MP021552 7
Subsystem of AGORA2 Escherichia coli MP021552 7, a genome-scale metabolic model of Escherichia coli MP021552 7, version 2.01. It holds 4 reactions and 9 genes.

1. geranyl-diphosphate diphosphate-lyase [(3R)-linalool-forming]
   Geranyl diphosphate + H2O <=> (3R)-Linalool + Diphosphate  (cytosol)
   Genes: WP_000424181.1 or ECMP0215527_RS08730

2. geranial:NAD+ oxidoreductase
   H2O + NAD+ + trans-Citral <=> Geranic acid + 2 H+ + NADH  (cytosol)
   Genes: WP_000799956.1 or ECMP0215527_RS22580 or WP_001374335.1

3. 3-hydroxy-5-methylhex-4-enoyl-CoA:NAD+ oxidoreductase
   3-Hydroxy-5-methylhex-4-enoyl-CoA + NAD+ <=> 5-Methyl-3-oxo-4-hexenoyl-CoA + H+ + NADH  (cytosol)
   Genes: ECMP0215527_RS24915 or ECMP0215527_RS16670

4. 3-hydroxy-3-(4-methylpent-3-en-1-yl)glutaryl-CoA acetate-lyase
   3-Hydroxy-3-(4-methylpent-3-en-1-yl)glutaryl-CoA <=> 7-Methyl-3-oxo-6-octenoyl-CoA + Acetate  (cytosol)
   Genes: ECMP0215527_RS21500 or WP_000224714.1

Genes: WP_000424181.1, ECMP0215527_RS08730, WP_000799956.1, ECMP0215527_RS22580, WP_001374335.1, ECMP0215527_RS24915, ECMP0215527_RS16670, ECMP0215527_RS21500, WP_000224714.1